Amino Acid Metabolism in Anaerococcus vaginalis PH9
Subsystem of EMBL GEMs Anaerococcus vaginalis PH9, a genome-scale metabolic model of Anaerococcus vaginalis PH9. It holds 4 reactions and 2 genes.
The model file names no subsystems; reactions are grouped by the subsystem or pathway that their identifiers have in BiGG, VMH, KEGG or MetaCyc, so a group may be only a fragment of its pathway.

1. L-alanine dehydrogenase, EC 1.4.1.1
   L-Alanine + H2O + NAD+ => H+ + NADH + Ammonium + Pyruvate  (cytosol)
   Genes: WP_019116250.1

2. LL-diaminopimelate aminotransferase, EC 2.6.1.83
   LL-2,6-Diaminoheptanedioate + 2-Oxoglutarate => L-Glutamate + H+ + H2O + 2,3,4,5-Tetrahydrodipicolinate  (cytosol)

3. Ornithine transacetylase, EC 2.3.1.35
   N2-Acetyl-L-ornithine + L-Glutamate <=> N-Acetyl-L-glutamate + Ornithine  (cytosol)
   Genes: WP_019116716.1

4. Pyridoxal-5-phosphate synthase
   Glyceraldehyde 3-phosphate + L-Glutamine + Alpha-D-Ribose 5-phosphate => L-Glutamate + H+ + 3 H2O + Phosphate + Pyridoxal 5'-phosphate  (cytosol)

Genes: WP_019116250.1, WP_019116716.1